Riboflavin metabolism - Synechocystis sp. PCC 6803 GT-I
KEGG pathway syt00740
Organism: Synechocystis sp. PCC 6803 GT-I (Prokaryotes > Bacteria > Cyanobacteriota > Synechocystis)
The steps and any description are KEGG's general ones. This genome's genes are matched to them by orthology.
Class: Metabolism > Metabolism of cofactors and vitamins

Riboflavin biosynthesis, plants and bacteria, GTP => riboflavin/FMN/FAD (module M00125, partly present):
1. GTP => 2,5-Diamino-6-(5-phospho-D-ribosylamino)pyrimidin-4(3H)-one. GTP + 4 H2O <=> Formate + 2,5-Diamino-6-(5-phospho-D-ribosylamino)pyrimidin-4(3H)-one + 2 Orthophosphate (R00425, EC 3.5.4.25). Catalysed by 3,4-dihydroxy 2-butanone 4-phosphate synthase / GTP cyclohydrolase II: ribA (SYNGTI_1615).
2. 2,5-Diamino-6-(5-phospho-D-ribosylamino)pyrimidin-4(3H)-one => 5-Amino-6-(5'-phosphoribosylamino)uracil. 2,5-Diamino-6-(5-phospho-D-ribosylamino)pyrimidin-4(3H)-one + H2O <=> 5-Amino-6-(5'-phosphoribosylamino)uracil + Ammonia (R03459, EC 3.5.4.26). Catalysed by diaminohydroxyphosphoribosylaminopyrimidine deaminase / 5-amino-6-(5-phosphoribosylamino)uracil reductase: ribG (SYNGTI_2331).
3. 5-Amino-6-(5'-phosphoribosylamino)uracil => 5-Amino-6-(5'-phospho-D-ribitylamino)uracil. 5-Amino-6-(5'-phospho-D-ribitylamino)uracil + NADP+ <=> 5-Amino-6-(5'-phosphoribosylamino)uracil + NADPH + H+ (R03458, EC 1.1.1.193). Catalysed by diaminohydroxyphosphoribosylaminopyrimidine deaminase / 5-amino-6-(5-phosphoribosylamino)uracil reductase: ribG.
4. 5-Amino-6-(5'-phospho-D-ribitylamino)uracil => 5-Amino-6-(1-D-ribitylamino)uracil. Reaction R07280. No gene is listed for this step.
5. New starting compound: D-Ribulose 5-phosphate => L-3,4-Dihydroxybutan-2-one 4-phosphate. D-Ribulose 5-phosphate <=> L-3,4-Dihydroxybutan-2-one 4-phosphate + Formate (R07281, EC 4.1.99.12). Catalysed by 3,4-dihydroxy 2-butanone 4-phosphate synthase / GTP cyclohydrolase II: ribA.
6. 5-Amino-6-(1-D-ribitylamino)uracil + L-3,4-Dihydroxybutan-2-one 4-phosphate => 6,7-Dimethyl-8-(D-ribityl)lumazine. 5-Amino-6-(1-D-ribitylamino)uracil + L-3,4-Dihydroxybutan-2-one 4-phosphate <=> 6,7-Dimethyl-8-(D-ribityl)lumazine + 2 H2O + Orthophosphate (R04457, EC 2.5.1.78). Catalysed by 6,7-dimethyl-8-ribityllumazine synthase: ribH (SYNGTI_0993).
7. 6,7-Dimethyl-8-(D-ribityl)lumazine => Riboflavin. 2 6,7-Dimethyl-8-(D-ribityl)lumazine <=> Riboflavin + 5-Amino-6-(1-D-ribitylamino)uracil (R00066, EC 2.5.1.9). Catalysed by riboflavin synthase: ribC (SYNGTI_2063).
8. Riboflavin => FMN. ATP + Riboflavin <=> ADP + FMN (R00549, EC 2.7.1.26). Catalysed by riboflavin kinase / FMN adenylyltransferase: ribF (SYNGTI_1120).
9. FMN => FAD. ATP + FMN <=> Diphosphate + FAD (R00161, EC 2.7.7.2). Catalysed by riboflavin kinase / FMN adenylyltransferase: ribF.

Further reactions:
  Dimethylallyl phosphate + Reduced FMN => Prenylated FMNH2. Dimethylallyl phosphate + Reduced FMN <=> Prenylated FMNH2 + Orthophosphate (R11225, EC 2.5.1.129). Catalysed by flavin prenyltransferase: ubiX (SYNGTI_0182).
  Dimethylallyl diphosphate => Dimethylallyl phosphate. Dimethylallyl diphosphate + H2O <=> Dimethylallyl phosphate + Orthophosphate (R12896, EC 3.6.1.-). Catalysed by ADP-ribose diphosphatase: sll1054 (SYNGTI_0070), slr2078 (SYNGTI_0839).
